Galactose metabolism in Lactobacillus acidophilus
Subsystem of Lactobacillus acidophilus strain ATCC 53544 (Tjmoutinho/Lactobacillus), a genome-scale metabolic model of Lactobacillus acidophilus. It holds 13 reactions and 12 genes.
The model file names no subsystems; reactions are grouped by the subsystem or pathway that their identifiers have in BiGG, VMH, KEGG or MetaCyc, so a group may be only a fragment of its pathway.

1. UTP:D-Tagatose 6-phosphate 1-phosphotransferase, EC 2.7.1.11
   UTP + D-Tagatose 6-phosphate ⇌ UDP + H+ + D-Tagatose 1,6-biphosphate  (cytosol)
   Genes: 1579__SBML_DOTQSBML_DOT__peg_._290 or 1579__SBML_DOTQSBML_DOT__peg_._291

2. CTP:D-Tagatose 6-phosphate 1-phosphotransferase, EC 2.7.1.11
   CTP + D-Tagatose 6-phosphate ⇌ H+ + CDP + D-Tagatose 1,6-biphosphate  (cytosol)
   Genes: 1579__SBML_DOTQSBML_DOT__peg_._290 or 1579__SBML_DOTQSBML_DOT__peg_._291

3. ATP:D-tagatose-6-phosphate 1-phosphotransferase, EC 2.7.1.11, 2.7.1.144, 2.7.1.56
   ATP + D-Tagatose 6-phosphate ⇌ ADP + H+ + D-Tagatose 1,6-biphosphate  (cytosol)
   Genes: 1579__SBML_DOTQSBML_DOT__peg_._124 or 1579__SBML_DOTQSBML_DOT__peg_._1257 or (1579__SBML_DOTQSBML_DOT__peg_._290 or 1579__SBML_DOTQSBML_DOT__peg_._291) or 1579__SBML_DOTQSBML_DOT__peg_._1747

4. ITP:D-Tagatose 6-phosphate 1-phosphotransferase, EC 2.7.1.11
   ITP + D-Tagatose 6-phosphate ⇌ H+ + IDP + D-Tagatose 1,6-biphosphate  (cytosol)
   Genes: 1579__SBML_DOTQSBML_DOT__peg_._290 or 1579__SBML_DOTQSBML_DOT__peg_._291

5. UDPglucose 4-epimerase, EC 5.1.3.2
   UDP-glucose ⇌ UDP-galactose  (cytosol)
   Genes: 1579__SBML_DOTQSBML_DOT__peg_._1756

6. UDP-D-galactopyranose furanomutase, EC 5.4.99.9
   UDP-galactose ⇌ UDP-D-galacto-1,4-furanose  (cytosol)
   Genes: 1579__SBML_DOTQSBML_DOT__peg_._76 or 1579__SBML_DOTQSBML_DOT__peg_._77

7. UTP:alpha-D-galactose-1-phosphate uridylyltransferase, EC 2.7.7.10
   UTP + D-Galactose 1-phosphate ⇌ PPi + UDP-galactose  (cytosol)
   Genes: 1579__SBML_DOTQSBML_DOT__peg_._1746 or 1579__SBML_DOTQSBML_DOT__peg_._188

8. a-galactosidase (stachyose), EC 3.2.1.22
   H2O + Stachyose → Galactose + Melitose  (cytosol)
   Genes: 1579__SBML_DOTQSBML_DOT__peg_._1731

9. melibiose galactohydrolase, EC 3.2.1.22
   H2O + Melibiose ⇌ D-Glucose + Galactose  (cytosol)
   Genes: 1579__SBML_DOTQSBML_DOT__peg_._1731

10. ATP:D-galactose 1-phosphotransferase, EC 2.7.1.6
   ATP + Galactose ⇌ ADP + H+ + D-Galactose 1-phosphate  (cytosol)
   Genes: 1579__SBML_DOTQSBML_DOT__peg_._1747

11. Raffinose galactohydrolase, EC 3.2.1.22
   H2O + Melitose → Sucrose + Galactose  (cytosol)
   Genes: 1579__SBML_DOTQSBML_DOT__peg_._1731

12. sucrose glucohydrolase, EC 3.2.1.10, 3.2.1.20, 3.2.1.48
   H2O + Sucrose → D-Glucose + D-Fructose  (cytosol)
   Genes: 1579__SBML_DOTQSBML_DOT__peg_._216

13. rxn03838, EC 3.2.1.22
   H2O + Manninotriose → Galactose + Melibiose  (cytosol)
   Genes: 1579__SBML_DOTQSBML_DOT__peg_._1731